NAD metabolism in Listeria monocytogenes J0161, FSL R2-499
Subsystem of AGORA 1.03 Listeria monocytogenes J0161, FSL R2-499, a genome-scale metabolic model of Listeria monocytogenes J0161, FSL R2-499. It holds 16 reactions and 12 genes.

1. L-aspartate oxidase, EC 1.4.3.16, 1.4.3.2
   L-aspartate(1-) + H2O + O2 → Hydrogen peroxide + Ammonium + Oxaloacetate  (cytosol)
   Genes: 393130.11.peg.2073

2. L-aspartate oxidase, EC 1.5.99
   L-aspartate(1-) + Fumarate → H+ + Iminoaspartate + Succinate  (cytosol)

3. quinolinate synthase, EC 2.5.1.72
   Dihydroxyacetone phosphate + Iminoaspartate → 2 H2O + phosphate + quinolinate(2-)  (cytosol)
   Genes: 393130.11.peg.2075

4. Nicotinate-Nucleotide Diphosphorylase (Carboxylating), EC 2.4.2.19
   2 H+ + 5-Phospho-alpha-D-ribose 1-diphosphate + quinolinate(2-) → CO2 + Nicotinate D-ribonucleotide + Diphosphate  (cytosol)
   Genes: 393130.11.peg.2074

5. Nicotinate-Nucleotide Adenylyltransferase, EC 2.7.7.1, 2.7.7.18
   ATP + H+ + Nicotinate D-ribonucleotide → Deamino-NAD+ + Diphosphate  (cytosol)
   Genes: 393130.11.peg.1534

6. NAD synthase (nh3), EC 6.3.1.5, 6.3.5.1
   ATP + Deamino-NAD+ + Ammonium → AMP + H+ + NAD+ + Diphosphate  (cytosol)
   Genes: 393130.11.peg.1149

7. NAD Synthase (Glutamine-Hydrolysing), EC 6.3.5.1
   ATP + Deamino-NAD+ + L-glutamine + H2O → AMP + L-glutamate(1-) + H+ + NAD+ + Diphosphate  (cytosol)

8. Nicotinate-nucleotide dimethylbenzimidazole phosphoribosyltransferase, EC 2.4.2.21
   5,6-Dimethylbenzimidazole + Nicotinate D-ribonucleotide → N1-(5-Phospho-alpha-D-ribosyl)-5,6-dimethylbenzimidazole + H+ + Nicotinate  (cytosol)

9. NAPRTase, EC 2.4.2.11
   H+ + Nicotinate + 5-Phospho-alpha-D-ribose 1-diphosphate → Nicotinate D-ribonucleotide + Diphosphate  (cytosol)
   Genes: 393130.11.peg.1148

10. Nicotinate D-Ribonucleotide Phosphohydrolase, EC 3.1.3.-, 3.1.3.5
   H2O + Nicotinate D-ribonucleotide → Nicotinate D-ribonucleoside + phosphate  (cytosol)
   Genes: 393130.11.peg.143

11. nucleotide phosphatase, EC 2.4.2.1
   H+ + Nicotinate + alpha-D-Ribose 1-phosphate ⇌ Nicotinate D-ribonucleoside + phosphate  (cytosol)
   Genes: 393130.11.peg.1903 or 393130.11.peg.2002

12. L-aspartate oxidase, EC 1.4.3.16
   L-aspartate(1-) + O2 → Hydrogen peroxide + H+ + Iminoaspartate  (cytosol)
   Genes: 393130.11.peg.2073

13. NAD Kinase, EC 2.7.1.23
   ATP + NAD+ → ADP + H+ + NADP+  (cytosol)
   Genes: 393130.11.peg.1633 or 393130.11.peg.1019

14. NAD kinase (dTTP), EC 2.7.1.23
   dTTP + NAD+ → dTDP + H+ + NADP+  (cytosol)
   Genes: 393130.11.peg.1633 or 393130.11.peg.1019

15. Purine-Nucleoside Phosphorylase, EC 2.4.2, 2.4.2.1
   phosphate + N-Ribosylnicotinamide ⇌ H+ + Nicotinamide + alpha-D-Ribose 1-phosphate  (cytosol)
   Genes: 393130.11.peg.2002 or (393130.11.peg.1903 or 393130.11.peg.2002)

16. nicotinamidase, EC 3.5.1.19
   H2O + Nicotinamide → Nicotinate + Ammonium  (cytosol)
   Genes: 393130.11.peg.2635

Genes: 393130.11.peg.2073, 393130.11.peg.1633, 393130.11.peg.1019, 393130.11.peg.1149, 393130.11.peg.1148, 393130.11.peg.2635, 393130.11.peg.1534, 393130.11.peg.2074, 393130.11.peg.1903, 393130.11.peg.2002, 393130.11.peg.143, 393130.11.peg.2075